One subsystem of 821.4637 (emmamglass/ProbioticsAndWomensHealth), a genome-scale metabolic model of Phocaeicola vulgatus: 24 reactions and 37 genes.
The model file names no subsystems; reactions are grouped by the subsystem or pathway that their identifiers have in BiGG, VMH, KEGG or MetaCyc, so a group may be only a fragment of its pathway.
The model names genes by KEGG entries, such as bvu:BVU_2066. These are probably homologs, not this organism's own genes.

1. L-Cystine L-Cysteine-Lyase (Deaminating), EC 4.4.1.1, 4.4.1.8
   L-Cystine + H2O ⇌ Thiocysteine + NH3 + Pyruvate  (cytosol)
   Genes: bvu:BVU_2066 or bvu:BVU_4180

2. Beta-cystathionase, EC 4.4.1.8
   (2R)-2-azaniumyl-4-{[(2R)-2-azaniumyl-2-carboxylatoethyl]sulfanyl}butanoate + H2O → NH3 + Pyruvate + Homocysteine  (cytosol)
   Genes: bvu:BVU_2066 or bvu:BVU_4180

3. 5-Methyltetrahydrofolate:L-homocysteine S-methyltransferase, EC 2.1.1.13
   5-Methyltetrahydrofolate + Homocysteine ⇌ L-Methionine + Tetrahydrofolate  (cytosol)
   Genes: daa:AKL17_2636 or dtu:Dtur_0729 or bvu:BVU_2528 or pdi:BDI_0415 or eel:EUBELI_01383

4. L-Methionine methanethiol-lyase (deaminating), EC 4.4.1.11
   H2O + L-Methionine → MTTL + NH3 + 2-Oxobutyrate  (cytosol)
   Genes: cbi:CLJ_B0032

5. L-methionine:oxidized-thioredoxin S-oxidoreductase, EC 1.8.4.13, 1.8.4.14
   H2O + L-Methionine + trdox ⇌ L-Methionine S-oxide + trdrd  (cytosol)
   Genes: bvu:BVU_3650

6. Methionine Adenosyltransferase, EC 2.5.1.6
   H2O + ATP + L-Methionine → Phosphate + PPi + S-Adenosyl-L-methionine + H+  (cytosol)
   Genes: bvu:BVU_1184

7. DNA (cytosine-5-)-methyltransferase, EC 2.1.1.37
   DNA cytosine + S-Adenosyl-L-methionine ⇌ DNA 5-methylcytosine + S-Adenosyl-homocysteine + H+  (cytosol)
   Genes: ank:AnaeK_3948 or esu:EUS_06770 or gle:CJD39_08640 or amij:EQM06_00700 or mani:DP067_03585 or bis:DXK01_006850 or buy:D8S85_20255

8. S-Adenosyl-L-homocysteine homocysteinylribohydrolase, EC 3.2.2.9
   H2O + S-Adenosyl-homocysteine ⇌ S-Ribosylhomocysteine + Adenine  (cytosol)
   Genes: bvu:BVU_0894

9. S-Methyl-5'-Thioadenosine:Phosphate S-Methyl-5-Thio-Alpha-D-Ribosyl-Transferase, EC 2.4.2.28
   methylthioribose-1-phosphate + Adenine → Phosphate + 5-Methylthioadenosine  (cytosol)
   Genes: thef:E1B22_09150

10. 5'-methylthioadenosine nucleosidase, EC 3.2.2.16, 3.2.2.9
   H2O + 5-Methylthioadenosine ⇌ 5-Methylthio-D-ribose + Adenine  (cytosol)
   Genes: bvu:BVU_0894

11. S-(5-deoxy-D-ribos-5-yl)-L-homocysteine homocysteine-lyase[(4S)-4,5-dihydroxypentan-2,3-dione-forming], EC 4.4.1.21
   S-Ribosylhomocysteine → N-(3-Oxododecanoyl)homoserine lactone + Homocysteine  (cytosol)
   Genes: bvu:BVU_0895

12. Adenosylmethionine Decarboxylase, EC 4.1.1.50
   S-Adenosyl-L-methionine + H+ → S-Adenosylmethioninamine + CO2  (cytosol)
   Genes: cazo:G3A45_10925

13. L-Serine hydro-lyase (deaminating), EC 4.3.1.17
   L-Serine ⇌ Dehydroalanine + H2O  (cytosol)
   Genes: bvu:BVU_2444

14. (R)-2-hydroxyacid:NAD+ oxidoreductase, EC 1.1.1.272, 1.1.1.337
   (2R)-3-Sulfolactate + NAD ⇌ 3-Sulfopyruvate + NADH + H+  (cytosol)
   Genes: bvu:BVU_0256 or bvu:BVU_0462

15. L-Cysteate:2-oxoglutarate aminotransferase, EC 2.6.1.1
   L-Cysteate + 2-Oxoglutarate ⇌ L-Glutamate + 3-Sulfopyruvate  (cytosol)
   Genes: bvu:BVU_0144 or bvu:BVU_3865 or metf:CFE53_03530

16. 3-Sulfino-L-Alanine:2-Oxoglutarate Aminotransferase, EC 2.6.1.1
   2-Oxoglutarate + 3-Sulfinoalanine ⇌ 3-Sulfinopyruvate + L-Glutamate  (cytosol)
   Genes: bvu:BVU_0144 or bvu:BVU_3865 or metf:CFE53_03530

17. CGT, EC 2.6.1.1, 2.6.1.3
   Mercaptopyruvate + L-Glutamate ⇌ 2-Oxoglutarate + L-Cysteine  (cytosol)
   Genes: bvu:BVU_0144 or bvu:BVU_3865 or metf:CFE53_03530

18. L-Cysteine Hydrogen-Sulfide-Lyase (Deaminating; Pyruvate-Forming), EC 4.1.99.1, 4.4.1.1, 4.4.1.28
   H2O + L-Cysteine → NH3 + Pyruvate + H+ + H2S  (cytosol)
   Genes: bvu:BVU_2066 or mja:MJ_1025 or bvu:BVU_4180

19. O-Acetyl-L-Homoserine:Hydrogen Sulfide S-(3-Amino-3-Carboxypropyl)Transferase, EC 2.5.1.49, 4.2.99.10
   H2S + O-Acetyl-L-homoserine → Homocysteine + Acetate  (cytosol)
   Genes: bvu:BVU_2710 or bvu:BVU_0770

20. Cysteine Synthase, EC 2.5.1.47, 2.5.1.65
   H2S + O-Acetyl-L-serine → Acetate + L-Cysteine  (cytosol)
   Genes: pfla:Pflav_073950 or deu:DBW_0252 or bvu:BVU_0402

21. 3-Sulfino-L-alanine 4-carboxy-lyase, EC 4.1.1.12
   3-Sulfinoalanine + H+ ⇌ Sulfur dioxide + L-Alanine  (cytosol)
   Genes: bvu:BVU_2264

22. Homoserine O-Succinyltransferase, EC 2.3.1.46
   Succinyl-CoA + L-Homoserine → O-Succinyl-L-homoserine + CoA  (cytosol)
   Genes: bvu:BVU_2042

23. Acetyl-CoA:L-homoserine O-acetyltransferase, EC 2.3.1.31
   Acetyl-CoA + L-Homoserine → CoA + O-Acetyl-L-homoserine  (cytosol)
   Genes: bvu:BVU_2042

24. Serine Acetyltransferase, EC 2.3.1.30
   Acetyl-CoA + L-Serine ⇌ CoA + O-Acetyl-L-serine  (cytosol)
   Genes: nge:Natgr_1764 or bvu:BVU_1092

Subsystem: Cysteine and methionine metabolism